Ubiquinone and other terpenoid-quinone biosynthesis in Staphylococcus sciuri subsp sciuri DSM 20345
Subsystem of AGORA2 Staphylococcus sciuri subsp sciuri DSM 20345, a genome-scale metabolic model of Staphylococcus sciuri subsp sciuri DSM 20345, version 2.01. It holds 20 reactions and 7 genes.

- 2-Demethylmenaquinone 8 + S-Adenosyl-L-methionine → S-Adenosyl-L-homocysteine + H+ + Menaquinone 8 in the cytosol. S-adenosylmethione:2-demthylmenaquinone methyltransferase (menaquinone 8), encoded by Staphylococcus_sciuri_subsp_sciuri_DSM_20345__.RAST.CDS.1611.
- S-Adenosyl-L-methionine + Demethylphylloquinone ⇌ S-Adenosyl-L-homocysteine + H+ + phylloquinone in the cytosol. 2-heptaprenyl-1,4-naphthoquinone methyltransferase (EC 2.1.1.163) (EC 2.1.1.-), encoded by Staphylococcus_sciuri_subsp_sciuri_DSM_20345__.RAST.CDS.1611.
- chorismate → 4-hydroxybenzoate + Pyruvate in the cytosol. Chorismate pyruvate lyase (EC 4.1.3.40), no gene assigned.
- 4-hydroxybenzoate + all-trans-Octaprenyl diphosphate → 3-Octaprenyl-4-hydroxybenzoate + Diphosphate in the cytosol. Hydroxybenzoate octaprenyltransferase (EC 2.5.1.39), no gene assigned.
- 3-Octaprenyl-4-hydroxybenzoate + H+ → 2-Octaprenylphenol + CO2 in the cytosol. Octaprenyl-hydroxybenzoate decarboxylase (EC 4.1.1.-), no gene assigned.
- 2-Octaprenylphenol + 2 ATP + 3 H2O + NAD+ → 2-Octaprenyl-6-hydroxyphenol + 2 ADP + 3 H+ + NADH + 2 phosphate in the cytosol. 2-Octaprenylphenol hydroxylase (anaerobic), no gene assigned.
- 2-Octaprenyl-6-hydroxyphenol + S-Adenosyl-L-methionine → 2-Octaprenyl-6-methoxyphenol + S-Adenosyl-L-homocysteine + H+ in the cytosol. 2-octaprenyl-6-hydroxyphenol methylase (EC 2.1.1.222, 2.1.1.64), no gene assigned.
- 2-Octaprenyl-6-methoxyphenol + 2 ATP + 3 H2O + NAD+ → 2-Octaprenyl-6-methoxy-1,4-benzoquinol + 2 ADP + 3 H+ + NADH + 2 phosphate in the cytosol. 2-octaprenyl-6-methoxyphenol hydroxylase (anaerobic) (EC 1.14.13.-), no gene assigned.
- 2-Octaprenyl-6-methoxy-1,4-benzoquinol + S-Adenosyl-L-methionine → 2-Octaprenyl-3-methyl-6-methoxy- 1,4-benzoquinol + S-Adenosyl-L-homocysteine + H+ in the cytosol. 2-Octaprenyl-6-methoxy-benzoquinol methylase (EC 2.1.1.201), no gene assigned.
- 2-Octaprenyl-3-methyl-6-methoxy- 1,4-benzoquinol + 2 ATP + 3 H2O + NAD+ → 2-Octaprenyl-3-methyl-5-hydroxy-6-methoxy-1,4-benzoquinol + 2 ADP + 3 H+ + NADH + 2 phosphate in the cytosol. 2-Octaprenyl-3-methyl-6-methoxy-1,4-benzoquinol hydroxylase (anaerobic) (EC 1.14.13.-), no gene assigned.
- 2-Octaprenyl-3-methyl-5-hydroxy-6-methoxy-1,4-benzoquinol + S-Adenosyl-L-methionine → S-Adenosyl-L-homocysteine + H+ + Ubiquinol-8 in the cytosol. 3-Dimethylubiquinonol 3-methyltransferase (EC 2.1.1.64), no gene assigned.
- chorismate ⇌ Isochorismate in the cytosol. isochorismate synthase (EC 5.4.99.6), encoded by Staphylococcus_sciuri_subsp_sciuri_DSM_20345__.RAST.CDS.1246 or Staphylococcus_sciuri_subsp_sciuri_DSM_20345__.RAST.CDS.1246.
- 2-Oxoglutarate + H+ + Isochorismate → 2-Succinyl-5-enolpyruvyl-6-hydroxy-3-cyclohexene-1-carboxylate + CO2 in the cytosol. 2-succinyl-5-enolpyruvyl-6-hydroxy-3-cyclohexene-1-carboxylic-acid synthase (EC 2.2.1.9), encoded by Staphylococcus_sciuri_subsp_sciuri_DSM_20345__.RAST.CDS.1247.
- 2-Succinyl-5-enolpyruvyl-6-hydroxy-3-cyclohexene-1-carboxylate → 2-Succinyl-6-hydroxy-2,4-cyclohexadiene-1-carboxylate + Pyruvate in the cytosol. 2-succinyl-6-hydroxy-2,4-cyclohexadiene-1-carboxylate synthase (EC 4.2.99.20), encoded by Staphylococcus_sciuri_subsp_sciuri_DSM_20345__.RAST.CDS.1248.
- 2-Succinyl-6-hydroxy-2,4-cyclohexadiene-1-carboxylate → H2O + o-Succinylbenzoate in the cytosol. O-succinylbenzoate-CoA synthase (EC 4.2.1.-), encoded by Staphylococcus_sciuri_subsp_sciuri_DSM_20345__.RAST.CDS.8.
- ATP + CoA + o-Succinylbenzoate → AMP + Diphosphate + O-Succinylbenzoyl-CoA in the cytosol. o-succinylbenzoate-CoA ligase (EC 6.2.1.26), encoded by Staphylococcus_sciuri_subsp_sciuri_DSM_20345__.RAST.CDS.7.
- H+ + O-Succinylbenzoyl-CoA → 1,4-Dihydroxy-2-naphthoyl-CoA + H2O in the cytosol. 1,4-dihydroxy-2-naphthoyl-CoA synthase, encoded by Staphylococcus_sciuri_subsp_sciuri_DSM_20345__.RAST.CDS.1249.
- O-Succinylbenzoyl-CoA → CoA + 1,4-Dihydroxy-2-naphthoate in the cytosol. naphthoate synthase (EC 4.1.3.36), encoded by Staphylococcus_sciuri_subsp_sciuri_DSM_20345__.RAST.CDS.1249.
- 1,4-Dihydroxy-2-naphthoate + H+ + all-trans-Octaprenyl diphosphate → 2-Demethylmenaquinol 8 + CO2 + Diphosphate in the cytosol. 1,4-dihydroxy-2-naphthoate octaprenyltransferase (EC 2.5.1.74), no gene assigned.
- 2-Demethylmenaquinol 8 + S-Adenosyl-L-methionine → S-Adenosyl-L-homocysteine + H+ + Menaquinol 8 in the cytosol. S-adenosylmethione:2-demthylmenaquinole methyltransferase (menaquinone 8) (EC 2.1.1.163), no gene assigned.